Path2Models BMID000000142428: Benzoate degradation
Organism: Acinetobacter baumannii (strain TCDC-AB0715)
17 reactions and 31 genes.
The model assigns no subsystems; reactions are grouped by the KEGG pathway of their KEGG reaction, so a group may be only a fragment of its pathway. Arrows are two-way because the pipeline did not curate directions.

- H2O + crotonoyl-CoA(4-) ⇌ (S)-3-hydroxybutanoyl-CoA(4-) in the intracellular. (S)-3-Hydroxybutanoyl-CoA hydro-lyase (EC 4.2.1.-, 4.2.1.116, 4.2.1.17, 4.2.1.55), encoded by ABTW07_0133 or ABTW07_0352 or ABTW07_1512 or ABTW07_3321. KEGG R03026.
- H(+) + acetoacetyl-CoA(4-) + NADPH ⇌ (S)-3-hydroxybutanoyl-CoA(4-) + NADP(+) in the intracellular. (S)-3-Hydroxybutanoyl-CoA:NADP+ oxidoreductase (EC 1.1.1.157, 1.1.1.35), encoded by ABTW07_1514 or ABTW07_1558 or ABTW07_0352 or ABTW07_3321. KEGG R01976.
- H2O + 3,4-dihydroxybenzoate + NADP(+) ⇌ H(+) + 4-hydroxybenzoate + dioxygen + NADPH in the intracellular. 4-hydroxybenzoate,NADPH:oxygen oxidoreductase (3-hydroxylating) (EC 1.14.13.2, 1.14.13.33), encoded by ABTW07_1541. KEGG R01298.
- H2O + 3,4-dihydroxybenzoate + NAD(+) ⇌ H(+) + NADH(2-) + 4-hydroxybenzoate + dioxygen in the intracellular. 4-hydroxybenzoate,NADH:oxygen oxidoreductase (3-hydroxylating) (EC 1.14.13.33), encoded by ABTW07_1541. KEGG R01296.
- H(+) + NADH(2-) + benzene + dioxygen ⇌ cis-1,2-dihydrobenzene-1,2-diol + NAD(+) in the intracellular. benzene,NADH:oxygene 1,2-oxidoreductase (EC 1.14.12.3), encoded by ABTW07_1036. KEGG R03543.
- NADH(2-) + CO(2) + catechol ⇌ (1R,6S)-1,6-dihydroxycyclohexa-2,4-diene-1-carboxylate + NAD(+) in the intracellular. (1R,6S)-1,6-dihydroxycyclohexa-2,4-diene-1-carboxylate:NAD+ oxidoreductase (decarboxylating) (EC 1.3.1.25), encoded by ABTW07_1376. KEGG R00813.
- H(+) + NADH(2-) + benzoate + dioxygen ⇌ (1R,6S)-1,6-dihydroxycyclohexa-2,4-diene-1-carboxylate + NAD(+) in the intracellular. R05621 (EC 1.14.12.10), encoded by ABTW07_1377 or ABTW07_1378 or ABTW07_1379. KEGG R05621.
- H(+) + benzoate + dioxygen + NADPH ⇌ (1R,6S)-1,6-dihydroxycyclohexa-2,4-diene-1-carboxylate + NADP(+) in the intracellular. R05622 (EC 1.14.12.10), encoded by ABTW07_1377 or ABTW07_1378 or ABTW07_1379. KEGG R05622.
- 2 H(+) + 3-carboxy-cis,cis-muconate(3-) ⇌ 3,4-dihydroxybenzoate + dioxygen in the intracellular. Protocatechuate:oxygen 3,4-oxidoreductase (decyclizing) (EC 1.13.11.3), encoded by ABTW07_2206 or ABTW07_2207. KEGG R01631.
- 2 H(+) + cis,cis-muconate ⇌ catechol + dioxygen in the intracellular. Catechol:oxygen 1,2-oxidoreductase(decyclizing) (EC 1.13.11.1), encoded by ABTW07_2169. KEGG R00817.
- CoA + acetoacetyl-CoA(4-) ⇌ 2 acetyl-CoA(4-) in the intracellular. Acetyl-CoA:acetyl-CoA C-acetyltransferase (EC 2.3.1.16, 2.3.1.9), encoded by ABTW07_1557 or ABTW07_1980 or ABTW07_2454 or ABTW07_3311 or ABTW07_3320. KEGG R00238.
- H(+) + 3-carboxy-cis,cis-muconate(3-) ⇌ 2-(carboxylatomethyl)-5-oxo-2,5-dihydro-2-furoate(2-) in the intracellular. 2-Carboxy-2,5-dihydro-5-oxofuran-2-acetate lyase (decyclizing) (EC 5.5.1.2), encoded by ABTW07_2211. KEGG R03307.
- H(+) + 2-(carboxylatomethyl)-5-oxo-2,5-dihydro-2-furoate(2-) ⇌ CO(2) + 5-oxo-4,5-dihydro-2-furylacetate in the intracellular. 4-Carboxymuconolactone carboxy-lyase (EC 4.1.1.44), encoded by ABTW07_1537 or ABTW07_2208 or ABTW07_2723. KEGG R03470.
- H2O + 5-oxo-4,5-dihydro-2-furylacetate ⇌ H(+) + 3-oxoadipate in the intracellular. 4-carboxymethylbut-3-en-4-olide enol-lactonohydrolase (EC 3.1.1.24), encoded by ABTW07_2174 or ABTW07_2210. KEGG R02991.
- 3-oxoadipate + succinyl-CoA(5-) ⇌ 3-oxoadipyl-CoA(5-) + succinate(2-) in the intracellular. Succinyl-CoA:3-oxoadipate CoA-transferase (EC 2.8.3.6), encoded by ABTW07_1563 or ABTW07_1564 or ABTW07_2170. KEGG R02990.
- 5-oxo-2,5-dihydro-2-furylacetate ⇌ 5-oxo-4,5-dihydro-2-furylacetate in the intracellular. 5-oxo-2,5-dihydrofuran-2-acetate delta3-delat2-isomerase (EC 5.3.3.4), encoded by ABTW07_2168. KEGG R04260, R06990.
- H(+) + cis,cis-muconate ⇌ 5-oxo-2,5-dihydro-2-furylacetate in the intracellular. 2,5-Dihydro-5-oxofuran-2-acetate lyase (decyclizing) (EC 5.5.1.1), encoded by ABTW07_2167. KEGG R03959, R06989.

Genes: ABTW07_0133, ABTW07_0352, ABTW07_1512, ABTW07_3321, ABTW07_1557, ABTW07_1980, ABTW07_2454, ABTW07_3311, ABTW07_3320, ABTW07_1036, ABTW07_1541, ABTW07_2206, ABTW07_2207, ABTW07_2211, ABTW07_1537, ABTW07_2208, ABTW07_2723, ABTW07_1514, ABTW07_1558, ABTW07_1376, ABTW07_2174, ABTW07_2210, ABTW07_2168, ABTW07_2167, ABTW07_2169, ABTW07_1377, ABTW07_1378, ABTW07_1379, ABTW07_1563, ABTW07_1564, ABTW07_2170